# Cardiolipin Biosynthesis CL(i-14:0/18:2(9Z,11Z)/21:0/i-24:0) (SMP0702826)

Organism: Rattus norvegicus
Category: Metabolite Pathway / Metabolic
Propagated by homology from SMP0242286

## Description
Cardiolipin (CL) is an important component of the inner mitochondrial membrane where it constitutes about 20% of the total lipid composition. It is essential for the optimal function of numerous enzymes that are involved in mitochondrial energy metabolism (Wikipedia). Cardiolipin biosynthesis occurs mainly in the mitochondria, but there also exists an alternative synthesis route for CDP-diacylglycerol that takes place in the endoplasmic reticulum. This second route may supplement this pathway. All membrane-localized enzymes are coloured dark green in the image. First, dihydroxyacetone phosphate (or glycerone phosphate) from glycolysis is used by the cytosolic enzyme glycerol-3-phosphate dehydrogenase [NAD(+)] to synthesize sn-glycerol 3-phosphate. Second, the mitochondrial outer membrane enzyme glycerol-3-phosphate acyltransferase esterifies an acyl-group to the sn-1 position of sn-glycerol 3-phosphate to form 1-acyl-sn-glycerol 3-phosphate (lysophosphatidic acid or LPA). Third, the enzyme 1-acyl-sn-glycerol-3-phosphate acyltransferase converts LPA into phosphatidic acid (PA or 1,2-diacyl-sn-glycerol 3-phosphate) by esterifying an acyl-group to the sn-2 position of the glycerol backbone. PA is then transferred to the inner mitochondrial membrane to continue cardiolipin synthesis. Fourth, magnesium-dependent phosphatidate cytidylyltransferase catalyzes the conversion of PA into CDP-diacylglycerol. Fifth, CDP-diacylglycerol--glycerol-3-phosphate 3-phosphatidyltransferase synthesizes phosphatidylglycerophosphate (PGP). Sixth, phosphatidylglycerophosphatase and protein-tyrosine phosphatase dephosphorylates PGP to form phosphatidylglycerol (PG). Last, cardiolipin synthase catalyzes the synthesis of cardiolipin by transferring a phosphatidyl group from a second CDP-diacylglycerol to PG. It requires a divalent metal cation cofactor.

## References
PMID 15057822, PMID 22673903, PMID 15489334, PMID 15632090